Glycerophospholipid metabolism in Parabacteroides distasonis CL03T12C09 (part 1 of 2)
Subsystem of AGORA2 Parabacteroides distasonis CL03T12C09, a genome-scale metabolic model of Parabacteroides distasonis CL03T12C09, version 2.01. It holds 165 reactions and 50 genes.
Reactions are grouped by the subsystem they have in other AGORA2 strains.

- 1-Alkenyl-2-acylglycerol + CDPcholine <=> Choline plasmalogen + CMP + H+ in the cytoplasm. CDPcholine:1-alkenyl-2-acylglycerol cholinephosphotransferase, encoded by WP_005855052.1.
- 1-acyl-sn-glycerol 3-phosphate(2-) + Dodecanoyl-ACP (n-C12:0ACP) => acyl carrier protein + 1,2-didodecanoyl-sn-glycerol 3-phosphate in the cytoplasm. 1-tetradecanoyl-sn-glycerol 3-phosphate O-acyltransferase (n-C12:0) (EC 2.3.1.51), encoded by HMPREF1075_RS00595 or FQN59_RS04205 [WP_005854069.1]. MetaNetX MNXR68311.
- 2-methylbutanoyl-CoA(4-) + acyl carrier protein <=> 2-methylbutanoyl-ACP,2-methylbutyryl-ACP + CoA in the cytoplasm. 2-methylbutanoyl-CoA[acyl-carrier-protein] transferase (EC 2.3.1.180), encoded by WP_005858261.1 or HMPREF1075_RS11455. MetaNetX MNXR53357.
- 14-methyl-hexa-decanoyl-ACP + CoA <=> acyl carrier protein + fa12coa,Anteiso-C17:0 CoA Anteisoheptadecanoyl-CoA in the cytoplasm. 14-methyl-hexa-decanoyl-ACP[acyl-carrier-protein] transferase (EC 2.3.1.180), encoded by WP_005858261.1 or HMPREF1075_RS11455. MetaNetX MNXR53361.
- 12-methyl-tetra-decanoyl-ACP + CoA <=> acyl carrier protein + fa4coa,Anteiso-C15:0 CoA Anteisopentadecanoyl-CoA in the cytoplasm. 12-methyl-tetra-decanoyl-ACP[acyl-carrier-protein] transferase (EC 2.3.1.180), encoded by HMPREF1075_RS11455 or WP_005858261.1. MetaNetX MNXR53360.
- acyl carrier protein + isobutyryl-CoA(4-) <=> 2-methylpropionyl-ACP,isobutyryl-ACP + CoA in the cytoplasm. 2-methylpropionyl-CoA[acyl-carrier-protein] transferase (EC 2.3.1.180), encoded by WP_005858261.1 or HMPREF1075_RS11455. MetaNetX MNXR53359.
- 14-methyl-pentadecanoyl-ACP + CoA <=> acyl carrier protein + fa6coa,Iso-C16:0 CoA Isohexadecanoyl-CoA in the cytoplasm. 14-methyl-pentadecanoyl-ACP[acyl-carrier-protein] transferase (EC 2.3.1.180), encoded by WP_005858261.1 or HMPREF1075_RS11455. MetaNetX MNXR53365.
- 15-methyl-hexa-decanoyl-ACP + CoA <=> acyl carrier protein + fa11coa, Iso-C17:0 CoA Isoheptadecanoyl-CoA in the cytoplasm. 15-methyl-hexa-decanoyl-ACP[acyl-carrier-protein] transferase (EC 2.3.1.180), encoded by WP_005858261.1 or HMPREF1075_RS11455. MetaNetX MNXR53363.
- 13-methyl-tetra-decanoyl-ACP + CoA <=> acyl carrier protein + fa3coa,Iso-C15:0 CoA Isopentadecanoyl-CoA in the cytoplasm. 13-methyl-tetra-decanoyl-ACP[acyl-carrier-protein] transferase (EC 2.3.1.180), encoded by HMPREF1075_RS11455 or WP_005858261.1. MetaNetX MNXR53362.
- 12-methyl-tridecanoyl-ACP + CoA <=> acyl carrier protein + fa1coa,Iso-C14:0 CoA Isotetradecanoyl-CoA in the cytoplasm. 12-methyl-tridecanoyl-ACP[acyl-carrier-protein] transferase (EC 2.3.1.180), encoded by WP_005858261.1 or HMPREF1075_RS11455. MetaNetX MNXR53364.
- acyl carrier protein + Isovaleryl-CoA <=> 3-methylbutanoyl-ACP,isovaleryl-ACP + CoA in the cytoplasm. 3-methylbutanoyl-CoA[acyl-carrier-protein] transferase (EC 2.3.1.180), encoded by WP_005858261.1 or HMPREF1075_RS11455. MetaNetX MNXR53358.
- CoA + Palmitoyl-ACP (n-C16:0ACP) <=> acyl carrier protein + Palmitoyl-CoA (n-C16:0CoA) in the cytoplasm. hexadecanoyl-ACP[acyl-carrier-protein] transferase (EC 2.3.1.180), encoded by WP_005858261.1 or HMPREF1075_RS11455. MetaNetX MNXR78083.
- CoA + Octadecanoyl-ACP (n-C18:0ACP) <=> acyl carrier protein + Stearoyl-CoA (n-C18:0CoA) in the cytoplasm. stearyl-ACP[acyl-carrier-protein] transferase (EC 2.3.1.180), encoded by WP_005858261.1 or HMPREF1075_RS11455. MetaNetX MNXR53368.
- CoA + Myristoyl-ACP (n-C14:0ACP) <=> acyl carrier protein + Tetradecanoyl-CoA (n-C14:0CoA) in the cytoplasm. tetradecanoyl-ACP[acyl-carrier-protein] transferase (EC 2.3.1.180), encoded by HMPREF1075_RS11455 or WP_005858261.1. MetaNetX MNXR53366.
- 1-tetradecanoyl-sn-glycerol 3-phosphate + Tetradecanoyl-CoA (n-C14:0CoA) => CoA + 1,2-ditetradecanoyl-sn-glycerol 3-phosphate in the cytoplasm. myristoyl-1-acylglycerol-3-phosphate O-acyltransferase (EC 2.3.1.51), encoded by HMPREF1075_RS00595 or FQN59_RS04205 [WP_005854069.1]. MetaNetX MNXR94333.
- CTP + H+ + 1,2-ditetradecanoyl-sn-glycerol 3-phosphate => CDP-1,2-ditetradecanoylglycerol + Diphosphate in the cytoplasm. CDP-diacylglycerol synthetase (n-C14:0) (EC 2.7.7.41), encoded by WP_005854890.1 or HMPREF1075_RS02805. MetaNetX MNXR82152.
- CDP-1,2-ditetradecanoylglycerol + L-serine => CMP + H+ + phosphatidylserine (ditetradecanoyl, n-C14:0) in the cytoplasm. Phosphatidylserine syntase (n-C14:0) (EC 2.7.8.8), encoded by HMPREF1075_RS18910 or WP_005861239.1. MetaNetX MNXR69813.
- H+ + phosphatidylserine (ditetradecanoyl, n-C14:0) => CO2 + phosphatidylethanolamine (ditetradecanoyl, n-C14:0) in the cytoplasm. Phosphatidylserine decarboxylase (n-C14:0) (EC 4.1.1.65), encoded by HMPREF1075_RS18905. MetaNetX MNXR69802.
- 1-octadecanoyl-sn-glycerol 3-phosphate + Stearoyl-CoA (n-C18:0CoA) => CoA + 1,2-dioctadecanoyl-sn-glycerol 3-phosphate in the cytoplasm. stearoyl-1-acylglycerol-3-phosphate O-acyltransferase (EC 2.3.1.51), encoded by FQN59_RS04205 [WP_005854069.1] or HMPREF1075_RS00595. MetaNetX MNXR94334.
- CTP + H+ + 1,2-dioctadecanoyl-sn-glycerol 3-phosphate => CDP-1,2-dioctadecanoylglycerol + Diphosphate in the cytoplasm. CDP-diacylglycerol synthetase (n-C18:0) (EC 2.7.7.41), encoded by HMPREF1075_RS02805 or WP_005854890.1. MetaNetX MNXR82154.
- CDP-1,2-dioctadecanoylglycerol + Glycerol 3-phosphate => CMP + H+ + Phosphatidylglycerophosphate (dioctadecanoyl, n-C18:0) in the cytoplasm. Phosphatidylglycerol synthase (n-C18:0) (EC 2.7.8.5), no gene assigned. MetaNetX MNXR69698.
- H2O + Phosphatidylglycerophosphate (dioctadecanoyl, n-C18:0) => Phosphatidylglycerol (dioctadecanoyl, n-C18:0) + phosphate in the cytoplasm. phosphatidylglycerol phosphate phosphatase (n-C18:0) (EC 3.1.3.27), no gene assigned. MetaNetX MNXR69686.
- 2 Phosphatidylglycerol (dioctadecanoyl, n-C18:0) <=> cardiolipin (tetraoctadecanoyl, n-C18:0) + Glycerol in the cytoplasm. stearoyl-cardiolipin synthase (EC 2.7.8.-), encoded by HMPREF1075_RS19190. MetaNetX MNXR80555.
- 2 Phosphatidylglycerol (ditetradecanoyl, n-C14:0) <=> cardiolipin (tetratetradecanoyl, n-C14:0) + Glycerol in the cytoplasm. myristoyl-cardiolipin synthase (EC 2.7.8.-), encoded by HMPREF1075_RS19190. MetaNetX MNXR94338.
- 2 Phosphatidylglycerol (dihexadecanoyl, n-C16:0) <=> cardiolipin (tetrahexadecanoyl, n-C16:0) + Glycerol in the cytoplasm. palmitoyl-cardiolipin synthase (EC 2.7.8.-), encoded by HMPREF1075_RS19190. MetaNetX MNXR80553.
- 2 Phosphatidylglycerol (12-methyl-tetradecanoyl, anteiso-C15) <=> cardiolipin (12-methyl-tetradecanoyl, anteiso-C15) + Glycerol in the cytoplasm. anteisopentadecanoyl-cardiolipin synthase (EC 2.7.8.-), encoded by HMPREF1075_RS19190. MetaNetX MNXR80560.
- 2 Phosphatidylglycerol (14-methyl-hexadecanoyl, anteiso-C17) <=> cardiolipin (14-methyl-hexadecanoyl, anteiso-C17) + Glycerol in the cytoplasm. anteisoheptadecanoyl-cardiolipin synthase (EC 2.7.8.-), encoded by HMPREF1075_RS19190. MetaNetX MNXR80557.
- 2 Phosphatidylglycerol (12-methyltridecanoyl, iso-C14) <=> cardiolipin (12-methyl-tridecanoyl, iso-C14) + Glycerol in the cytoplasm. isotetradecanoyl-cardiolipin synthase (EC 2.7.8.-), encoded by HMPREF1075_RS19190. MetaNetX MNXR80558.
- 2 Phosphatidylglycerol (13-methyltetradecanoyl, iso-C15) <=> cardiolipin (13-methyl-tetradecanoyl, iso-C15) + Glycerol in the cytoplasm. isopentadecanoyl-cardiolipin synthase (EC 2.7.8.-), encoded by HMPREF1075_RS19190. MetaNetX MNXR80559.
- 2 Phosphatidylglycerol (14-methylpentadecanoyl, iso-C16) <=> cardiolipin (14-methyl-pentadecanoyl, iso-C16) + Glycerol in the cytoplasm. isohexadecanoyl-cardiolipin synthase (EC 2.7.8.-), encoded by HMPREF1075_RS19190. MetaNetX MNXR80561.
- 2 Phosphatidylglycerol (15-methyl-hexadecanoyl, iso-C17) <=> cardiolipin (15-methyl-hexadecanoyl, iso-C17) + Glycerol in the cytoplasm. isoheptadecanoyl-cardiolipin synthase (EC 2.7.8.-), encoded by HMPREF1075_RS19190. MetaNetX MNXR80556.
- ATP + Glycerol => ADP + Glycerol 3-phosphate + H+ in the cytoplasm. Glycerol Kinase (EC 2.7.1.30), encoded by HMPREF1075_RS03090 or WP_005855008.1. Rhea 21647; KEGG R00847; MetaNetX MNXR100348.
- Glycerol 3-phosphate + Octadecanoyl-ACP (n-C18:0ACP) => 1-octadecanoyl-sn-glycerol 3-phosphate + acyl carrier protein in the cytoplasm. glycerol-3-phosphate acyltransferase (C18:0) (EC 2.3.1.15), no gene assigned. MetaNetX MNXR82926.
- 1-octadecanoyl-sn-glycerol 3-phosphate + Octadecanoyl-ACP (n-C18:0ACP) => acyl carrier protein + 1,2-dioctadecanoyl-sn-glycerol 3-phosphate in the cytoplasm. 1-octadecanoyl-sn-glycerol 3-phosphate O-acyltransferase (n-C18:0) (EC 2.3.1.51), encoded by FQN59_RS04205 [WP_005854069.1] or HMPREF1075_RS00595. MetaNetX MNXR81586.
- 1-octadecanoyl-sn-glycerol 3-phosphate + H2O => Glycerol 3-phosphate + H+ + octadecanoate (n-C18:0) in the cytoplasm. Lysophospholipase L1 (2-acylglycerophosphotidate, n-C18:0) (EC 3.1.1.5), encoded by WP_005854073.1 or HMPREF1075_RS00605 or WP_036629102.1. MetaNetX MNXR69336.
- fa12coa,Anteiso-C17:0 CoA Anteisoheptadecanoyl-CoA + Glycerol 3-phosphate => 1-anteisoheptadecanoyl-sn-glycerol 3-phosphate (14-methyl-hexadecanoyl, anteiso-C17) + CoA in the cytoplasm. anteisoheptadecanoyl-glycerol-3-phosphate O-acyltransferase (EC 2.3.1.15), no gene assigned. MetaNetX MNXR28663.
- 1-anteisoheptadecanoyl-sn-glycerol 3-phosphate (14-methyl-hexadecanoyl, anteiso-C17) + fa12coa,Anteiso-C17:0 CoA Anteisoheptadecanoyl-CoA => CoA + 1,2-dianteisoheptadecanoyl-sn-glycerol 3-phosphate (14-methyl-hexadecanoyl, anteiso-C17) in the cytoplasm. anteisoheptadecanoyl-1-acylglycerol-3-phosphate O-acyltransferase (EC 2.3.1.51), encoded by FQN59_RS04205 [WP_005854069.1] or HMPREF1075_RS00595. MetaNetX MNXR28671.
- CTP + H+ + 1,2-dianteisoheptadecanoyl-sn-glycerol 3-phosphate (14-methyl-hexadecanoyl, anteiso-C17) => CDP-1,2-dianteisoheptadecanoylglycerol (14-methyl-hexadecanoyl, anteiso-C17) + Diphosphate in the cytoplasm. anteisoheptadecanoyl-phosphatidate cytidylyltransferase (EC 2.7.7.41), encoded by WP_005854890.1 or HMPREF1075_RS02805. MetaNetX MNXR80502.
- CDP-1,2-dianteisoheptadecanoylglycerol (14-methyl-hexadecanoyl, anteiso-C17) + Glycerol 3-phosphate => CMP + H+ + Phosphatidylglycerophosphate (14-methyl-hexadecanoyl, anteiso-C17) in the cytoplasm. anteisoheptadecanoyl-CDPdiacylglycerolsn-glycerol-3-phosphate 3-phosphatidyltransferase (EC 2.7.8.5), no gene assigned. MetaNetX MNXR28717.
- H2O + Phosphatidylglycerophosphate (14-methyl-hexadecanoyl, anteiso-C17) => Phosphatidylglycerol (14-methyl-hexadecanoyl, anteiso-C17) + phosphate in the cytoplasm. anteisoheptadecanoyl-Phosphatidylglycerophosphate phosphohydrolase (EC 3.1.3.27), no gene assigned. MetaNetX MNXR28723.
- CDP-1,2-dianteisoheptadecanoylglycerol (14-methyl-hexadecanoyl, anteiso-C17) + L-serine => CMP + H+ + Phosphatidylserine (14-methyl-hexadecanoyl, anteiso-C17) in the cytoplasm. anteisoheptadecanoyl-CDPdiacylglycerol-serine O-phosphatidyltransferase (EC 2.7.8.8), encoded by HMPREF1075_RS18910 or WP_005861239.1. MetaNetX MNXR28684.
- H+ + Phosphatidylserine (14-methyl-hexadecanoyl, anteiso-C17) => CO2 + Phosphatidylethanolamine (14-methyl-hexadecanoyl, anteiso-C17) in the cytoplasm. anteisoheptadecanoyl-phosphatidylserine decarboxylase (EC 4.1.1.65), encoded by HMPREF1075_RS18905. MetaNetX MNXR28690.
- Glycerol 3-phosphate + fa11coa, Iso-C17:0 CoA Isoheptadecanoyl-CoA => 1-isoheptadecanoyl-sn-glycerol 3-phosphate (15-methyl-hexadecanoyl, iso-C17) + CoA in the cytoplasm. isoheptadecanoyl-glycerol-3-phosphate O-acyltransferase (EC 2.3.1.15), no gene assigned. MetaNetX MNXR28662.
- 1-isoheptadecanoyl-sn-glycerol 3-phosphate (15-methyl-hexadecanoyl, iso-C17) + fa11coa, Iso-C17:0 CoA Isoheptadecanoyl-CoA => CoA + 1,2-diisoheptadecanoyl-sn-glycerol 3-phosphate (15-methyl-hexadecanoyl, iso-C17) in the cytoplasm. isoheptadecanoyl-1-acylglycerol-3-phosphate O-acyltransferase (EC 2.3.1.51), encoded by HMPREF1075_RS00595 or FQN59_RS04205 [WP_005854069.1]. MetaNetX MNXR28672.
- CTP + H+ + 1,2-diisoheptadecanoyl-sn-glycerol 3-phosphate (15-methyl-hexadecanoyl, iso-C17) => CDP-1,2-diisoheptadecanoylglycerol (15-methyl-hexadecanoyl, iso-C17) + Diphosphate in the cytoplasm. isoheptadecanoyl-phosphatidate cytidylyltransferase (EC 2.7.7.41), encoded by WP_005854890.1 or HMPREF1075_RS02805. MetaNetX MNXR80501.
- CDP-1,2-diisoheptadecanoylglycerol (15-methyl-hexadecanoyl, iso-C17) + Glycerol 3-phosphate => CMP + H+ + Phosphatidylglycerophosphate (15-methyl-hexadecanoyl, iso-C17) in the cytoplasm. isoheptadecanoyl-CDPdiacylglycerolsn-glycerol-3-phosphate 3-phosphatidyltransferase (EC 2.7.8.5), no gene assigned. MetaNetX MNXR28716.
- H2O + Phosphatidylglycerophosphate (15-methyl-hexadecanoyl, iso-C17) => Phosphatidylglycerol (15-methyl-hexadecanoyl, iso-C17) + phosphate in the cytoplasm. isoheptadecanoyl-Phosphatidylglycerophosphate phosphohydrolase (EC 3.1.3.27), no gene assigned. MetaNetX MNXR28722.
- CDP-1,2-diisoheptadecanoylglycerol (15-methyl-hexadecanoyl, iso-C17) + L-serine => CMP + H+ + Phosphatidylserine (15-methyl-hexadecanoyl, iso-C17) in the cytoplasm. isoheptadecanoyl-CDPdiacylglycerol-serine O-phosphatidyltransferase (EC 2.7.8.8), encoded by HMPREF1075_RS18910 or WP_005861239.1. MetaNetX MNXR28683.
- H+ + Phosphatidylserine (15-methyl-hexadecanoyl, iso-C17) => CO2 + Phosphatidylethanolamine (15-methyl-hexadecanoyl, iso-C17) in the cytoplasm. isoheptadecanoyl-phosphatidylserine decarboxylase (EC 4.1.1.65), encoded by HMPREF1075_RS18905. MetaNetX MNXR28689.
- CTP + Glycerol 3-phosphate + H+ => CDPglycerol + Diphosphate in the cytoplasm. glycerol-3-phosphate cytidylyltransferase (EC 2.7.7.39), encoded by FQN59_RS14500 [WP_005861572.1] or HMPREF1075_RS06130 or HMPREF1075_RS19755. MetaNetX MNXR99874.
- Glycerol 3-phosphate + NAD+ <=> Dihydroxyacetone phosphate + H+ + NADH in the cytoplasm. Glycerol-3-Phosphate Dehydrogenase (NAD) (EC 1.1.1.94), encoded by HMPREF1075_RS19560 or HMPREF1075_RS19560. MetaNetX MNXR2438.
- Dihydroxyacetone phosphate + H2O => glycerone + phosphate in the cytoplasm. Alkaline Phosphatase (EC 3.1.3.1), encoded by HMPREF1075_RS04555 or HMPREF1075_RS08680 or HMPREF1075_RS15930 or HMPREF1075_RS15940 or WP_005860025.1 or WP_005857320.1 or WP_036628660.1. MetaNetX MNXR662.
- ATP + glycerone => ADP + Dihydroxyacetone phosphate + H+ in the cytoplasm. dihydroxyacetone kinase (EC 2.7.1.29), encoded by HMPREF1075_RS09800. MetaNetX MNXR1537.
- Acyl coenzyme A + Dihydroxyacetone phosphate <=> 1-acylglycerone 3-phosphate(2-) + CoA + H+ in the cytoplasm. Acyl-CoA:glycerone-phosphate O-acyltransferase, encoded by metA [WP_005855991.1] or HMPREF1075_RS05420.
- Glycerol 3-phosphate + NADP+ => Dihydroxyacetone phosphate + H+ + NADPH in the cytoplasm. glycerol-3-phosphate dehydrogenase (NADP) (EC 1.1.1.94), encoded by HMPREF1075_RS19560 or HMPREF1075_RS19560. Rhea 11099; KEGG R00844; MetaNetX MNXR99877.
- Glycerol 3-phosphate + Ubiquinone-8 => Dihydroxyacetone phosphate + Ubiquinol-8 in the cytoplasm. glycerol-3-phosphate dehydrogenase (ubiquinone-8) (EC 1.1.99.5), encoded by HMPREF1075_RS03085 or FQN59_RS14285 [WP_005861487.1]. MetaNetX MNXR69074.
- FAD + Glycerol 3-phosphate => Dihydroxyacetone phosphate + FADH2 in the cytoplasm. glycerol 3 phosphate dehydrogenase FAD irreversible, encoded by FQN59_RS14285 [WP_005861487.1] or HMPREF1075_RS03085.
- CDP-1,2-dioctadecanoylglycerol + L-serine => CMP + H+ + phosphatidylserine (dioctadecanoyl, n-C18:0) in the cytoplasm. Phosphatidylserine syntase (n-C18:0) (EC 2.7.8.8), encoded by WP_005861239.1 or HMPREF1075_RS18910. MetaNetX MNXR69817.
- H+ + phosphatidylserine (dioctadecanoyl, n-C18:0) => CO2 + phosphatidylethanolamine (dioctadecanoyl, n-C18:0) in the cytoplasm. Phosphatidylserine decarboxylase (n-C18:0) (EC 4.1.1.65), encoded by HMPREF1075_RS18905. MetaNetX MNXR69806.
- 1-hexadecanoyl-sn-glycerol 3-phosphate + Palmitoyl-CoA (n-C16:0CoA) => CoA + 1,2-dihexadecanoyl-sn-glycerol 3-phosphate in the cytoplasm. palmitoyl-1-acylglycerol-3-phosphate O-acyltransferase (EC 2.3.1.51), encoded by FQN59_RS04205 [WP_005854069.1] or HMPREF1075_RS00595. MetaNetX MNXR94332.
- CTP + H+ + 1,2-dihexadecanoyl-sn-glycerol 3-phosphate => CDP-1,2-dihexadecanoylglycerol + Diphosphate in the cytoplasm. CDP-diacylglycerol synthetase (n-C16:0) (EC 2.7.7.41), encoded by HMPREF1075_RS02805 or WP_005854890.1. MetaNetX MNXR82153.
- CDP-1,2-dihexadecanoylglycerol + L-serine => CMP + H+ + phosphatidylserine (dihexadecanoyl, n-C16:0) in the cytoplasm. Phosphatidylserine syntase (n-C16:0) (EC 2.7.8.8), encoded by WP_005861239.1 or HMPREF1075_RS18910. MetaNetX MNXR69815.
- H+ + phosphatidylserine (dihexadecanoyl, n-C16:0) => CO2 + phosphatidylethanolamine (dihexadecanoyl, n-C16:0) in the cytoplasm. Phosphatidylserine decarboxylase (n-C16:0) (EC 4.1.1.65), encoded by HMPREF1075_RS18905. MetaNetX MNXR69804.
- 1-isotetradecanoyl-sn-glycerol 3-phosphate (12-methyl-tridecanoyl, iso-C14) + fa1coa,Iso-C14:0 CoA Isotetradecanoyl-CoA => CoA + H+ + 1,2-diisotetradecanoyl-sn-glycerol 3-phosphate (12-methyl-tridecanoyl, iso-C14) in the cytoplasm. isotetradecanoyl-1-acylglycerol-3-phosphate O-acyltransferase (EC 2.3.1.51), encoded by HMPREF1075_RS00595 or FQN59_RS04205 [WP_005854069.1]. MetaNetX MNXR28673.
- CTP + H+ + 1,2-diisotetradecanoyl-sn-glycerol 3-phosphate (12-methyl-tridecanoyl, iso-C14) => CDP-1,2-diisotetradecanoylglycerol (12-methyl-tridecanoyl, iso-C14) + Diphosphate in the cytoplasm. isotetradecanoyl-phosphatidate cytidylyltransferase (EC 2.7.7.41), encoded by WP_005854890.1 or HMPREF1075_RS02805. MetaNetX MNXR80503.
- CDP-1,2-diisotetradecanoylglycerol (12-methyl-tridecanoyl, iso-C14) + L-serine => CMP + H+ + Phosphatidylserine (12-methyl-tridecanoyl, iso-C14) in the cytoplasm. isotetradecanoyl-CDPdiacylglycerol-serine O-phosphatidyltransferase (EC 2.7.8.8), encoded by HMPREF1075_RS18910 or WP_005861239.1. MetaNetX MNXR28685.
- H+ + Phosphatidylserine (12-methyl-tridecanoyl, iso-C14) => CO2 + Phosphatidylethanolamine (12-methyl-tridecanoyl, iso-C14) in the cytoplasm. isotetradecanoyl-phosphatidylserine decarboxylase (EC 4.1.1.65), encoded by HMPREF1075_RS18905. MetaNetX MNXR28691.
- 1-isopentadecanoyl-sn-glycerol 3-phosphate (13-methyl-tetradecanoyl, iso-C15) + fa3coa,Iso-C15:0 CoA Isopentadecanoyl-CoA => CoA + H+ + 1,2-diisopentadecanoyl-sn-glycerol 3-phosphate (13-methyl-tetradecanoyl, iso-C15) in the cytoplasm. isopentadecanoyl-1-acylglycerol-3-phosphate O-acyltransferase (EC 2.3.1.51), encoded by HMPREF1075_RS00595 or FQN59_RS04205 [WP_005854069.1]. MetaNetX MNXR28674.
- CTP + H+ + 1,2-diisopentadecanoyl-sn-glycerol 3-phosphate (13-methyl-tetradecanoyl, iso-C15) => CDP-1,2-diisopentadecanoylglycerol (13-methyl-tetradecanoyl, iso-C15) + Diphosphate in the cytoplasm. isopentadecanoyl-phosphatidate cytidylyltransferase (EC 2.7.7.41), encoded by HMPREF1075_RS02805 or WP_005854890.1. MetaNetX MNXR80504.
- CDP-1,2-diisopentadecanoylglycerol (13-methyl-tetradecanoyl, iso-C15) + L-serine => CMP + H+ + Phosphatidylserine (13-methyl-tetradecanoyl, iso-C15) in the cytoplasm. isopentadecanoyl-CDPdiacylglycerol-serine O-phosphatidyltransferase (EC 2.7.8.8), encoded by WP_005861239.1 or HMPREF1075_RS18910. MetaNetX MNXR28686.
- H+ + Phosphatidylserine (13-methyl-tetradecanoyl, iso-C15) => CO2 + Phosphatidylethanolamine (13-methyl-tetradecanoyl, iso-C15) in the cytoplasm. isopentadecanoyl-phosphatidylserine decarboxylase (EC 4.1.1.65), encoded by HMPREF1075_RS18905. MetaNetX MNXR28692.
- 1-isohexadecanoyl-sn-glycerol 3-phosphate (14-methyl-pentadecanoyl, iso-C16) + fa6coa,Iso-C16:0 CoA Isohexadecanoyl-CoA => CoA + H+ + 1,2-diisohexadecanoyl-sn-glycerol 3-phosphate (14-methyl-pentadecanoyl, iso-C16) in the cytoplasm. isohexadecanoyl-1-acylglycerol-3-phosphate O-acyltransferase (EC 2.3.1.51), encoded by FQN59_RS04205 [WP_005854069.1] or HMPREF1075_RS00595. MetaNetX MNXR28676.
- CTP + H+ + 1,2-diisohexadecanoyl-sn-glycerol 3-phosphate (14-methyl-pentadecanoyl, iso-C16) => CDP-1,2-diisohexadecanoylglycerol (14-methyl-pentadecanoyl, iso-C16) + Diphosphate in the cytoplasm. isohexadecanoyl-phosphatidate cytidylyltransferase (EC 2.7.7.41), encoded by HMPREF1075_RS02805 or WP_005854890.1. MetaNetX MNXR80506.
- CDP-1,2-diisohexadecanoylglycerol (14-methyl-pentadecanoyl, iso-C16) + L-serine => CMP + H+ + Phosphatidylserine (14-methyl-pentadecanoyl, iso-C16) in the cytoplasm. isohexadecanoyl-CDPdiacylglycerol-serine O-phosphatidyltransferase (EC 2.7.8.8), encoded by WP_005861239.1 or HMPREF1075_RS18910. MetaNetX MNXR28688.
- H+ + Phosphatidylserine (14-methyl-pentadecanoyl, iso-C16) => CO2 + Phosphatidylethanolamine (14-methyl-pentadecanoyl, iso-C16) in the cytoplasm. isohexadecanoyl-phosphatidylserine decarboxylase (EC 4.1.1.65), encoded by HMPREF1075_RS18905. MetaNetX MNXR28694.
- 1-anteisopentadecanoyl-sn-glycerol 3-phosphate (12-methyl-tetradecanoyl, anteiso-C15) + fa4coa,Anteiso-C15:0 CoA Anteisopentadecanoyl-CoA => CoA + H+ + 1,2-dianteisopentadecanoyl-sn-glycerol 3-phosphate (12-methyl-tetradecanoyl, anteiso-C15) in the cytoplasm. anteisopentadecanoyl-1-acylglycerol-3-phosphate O-acyltransferase (EC 2.3.1.51), encoded by HMPREF1075_RS00595 or FQN59_RS04205 [WP_005854069.1]. MetaNetX MNXR28675.
- CTP + H+ + 1,2-dianteisopentadecanoyl-sn-glycerol 3-phosphate (12-methyl-tetradecanoyl, anteiso-C15) => CDP-1,2-dianteisopentadecanoylglycerol (12-methyl-tetradecanoyl, anteiso-C15) + Diphosphate in the cytoplasm. anteisopentadecanoyl-phosphatidate cytidylyltransferase (EC 2.7.7.41), encoded by WP_005854890.1 or HMPREF1075_RS02805. MetaNetX MNXR80505.
- CDP-1,2-dianteisopentadecanoylglycerol (12-methyl-tetradecanoyl, anteiso-C15) + L-serine => CMP + H+ + Phosphatidylserine (12-methyl-tetradecanoyl, anteiso-C15) in the cytoplasm. anteisopentadecanoyl-CDPdiacylglycerol-serine O-phosphatidyltransferase (EC 2.7.8.8), encoded by HMPREF1075_RS18910 or WP_005861239.1. MetaNetX MNXR28687.
- H+ + Phosphatidylserine (12-methyl-tetradecanoyl, anteiso-C15) => CO2 + Phosphatidylethanolamine (12-methyl-tetradecanoyl, anteiso-C15) in the cytoplasm. anteisopentadecanoyl-phosphatidylserine decarboxylase (EC 4.1.1.65), encoded by HMPREF1075_RS18905. MetaNetX MNXR28693.
- CTP + H+ + 1,2-didodecanoyl-sn-glycerol 3-phosphate => CDP-1,2-didodecanoylglycerol + Diphosphate in the cytoplasm. CDP-diacylglycerol synthetase (n-C12:0) (EC 2.7.7.41), encoded by HMPREF1075_RS02805 or WP_005854890.1. MetaNetX MNXR68647.
- CDP-1,2-didodecanoylglycerol + L-serine => CMP + H+ + phosphatidylserine (didodecanoyl, n-C12:0) in the cytoplasm. Phosphatidylserine syntase (n-C12:0) (EC 2.7.8.8), encoded by HMPREF1075_RS18910 or WP_005861239.1. MetaNetX MNXR69812.
- H+ + phosphatidylserine (didodecanoyl, n-C12:0) => CO2 + phosphatidylethanolamine (didodecanoyl, n-C12:0) in the cytoplasm. Phosphatidylserine decarboxylase (n-C12:0) (EC 4.1.1.65), encoded by HMPREF1075_RS18905. MetaNetX MNXR84034.